Organism: Escherichia coli O6:H1 (strain CFT073 / ATCC 700928 / UPEC)
Category: Metabolite Pathway / Metabolic
Propagated by homology from SMP0002054

## Summary
Spermidine is formed from decarboxy-SAM and putrescine by catalyzing spermidine synthase (also knowns as polyamine aminopropyltransferase). The source of putrescine is transported from outside of cell by putrescine/spermidine ABC transporter. Decarboxy-SAM comes from S-Adenosylmethionine with catalyzation of adenosylmethionine decarboxylase and cofactors: pyruvic acid and magnesium. The other product of the aminopropyltransferase reaction is S-methyl-5'-thioadenosine (MTA), which can be recycled back to L-methionine in many organisms, but not in E. coli. Inhibition of E. coli adenosylmethionine decarboxylase by spermidine appears to be the most significant regulator of polyamine biosynthesis, probably limiting it when the intracellular spermidine concentration becomes excessive. In E. coli most intracellular spermidine is bound to nucleic acids and phospholipids. (EcoCyc)

## References
PMID 3316212, PMID 8202364, PMID 9278503, PMID 2666401, PMID 3526348

Pathway: Spermidine Biosynthesis I (SMP0469017)